Metabolic pathways - Nocardia asteroides (part 4 of 9)
KEGG pathway nad01100
Organism: Nocardia asteroides (Prokaryotes > Bacteria > Actinomycetota > Nocardia)
Projected from a reference pathway through KEGG orthologs, so not all of it need apply to this organism.

## Histidine degradation, histidine => N-formiminoglutamate => glutamate (module M00045, complete in this genome)
3. 4-Imidazolone-5-propanoate <=> N-Formimino-L-glutamate. 4-Imidazolone-5-propanoate + H2O <=> N-Formimino-L-glutamate (R02288, EC 3.5.2.7). Catalysed by imidazolonepropionase: hutI (NCTC11293_04531).
4. N-Formimino-L-glutamate <=> N-Formyl-L-glutamate. Reaction R02286. No gene is listed for this step.
5. N-Formyl-L-glutamate <=> L-Glutamate. Reaction R00525. No gene is listed for this step.
  Alternative to steps 4-5: N-Formimino-L-glutamate <=> L-Glutamate. N-Formimino-L-glutamate + H2O <=> L-Glutamate + Formamide (R02285, EC 3.5.3.8). Catalysed by formiminoglutamase: hutG (NCTC11293_04532).

## UDP-Glc biosynthesis, Glc => UDP-Glc (module M00549, complete in this genome)
1. alpha-D-Glucose <=> alpha-D-Glucose 6-phosphate. Reaction R01786 (nanK, glkA), as in step 1 of module M00001. Alternatively: Reaction R02189 (ppgK), as in step 1 of module M00001.
2. alpha-D-Glucose 6-phosphate <=> D-Glucose 1-phosphate. D-Glucose 1-phosphate <=> alpha-D-Glucose 6-phosphate (R00959, EC 5.4.2.2). Catalysed by phosphoglucomutase: pgm (NCTC11293_05690).
3. D-Glucose 1-phosphate <=> UDP-glucose. UTP + D-Glucose 1-phosphate <=> Diphosphate + UDP-glucose (R00289, EC 2.7.7.9). Catalysed by UTP--glucose-1-phosphate uridylyltransferase: gtaB_1 (NCTC11293_02832), gtaB_2 (NCTC11293_06331).

## Glycine cleavage system (module M00621, complete in this genome)
1. Glycine + Lipoylprotein <=> [Protein]-S8-aminomethyldihydrolipoyllysine + CO2 (R03425, EC 1.4.4.2). Catalysed by glycine cleavage system P protein (glycine dehydrogenase): gcvP (NCTC11293_03730).
2. [Protein]-S8-aminomethyldihydrolipoyllysine + Tetrahydrofolate <=> Dihydrolipoylprotein + 5,10-Methylenetetrahydrofolate + Ammonia (R04125, EC 2.1.2.10). Catalysed by glycine cleavage system T protein (aminomethyltransferase): gcvT (NCTC11293_02740).
3. Dihydrolipoylprotein <=> Lipoylprotein. Dihydrolipoylprotein + NAD+ <=> Lipoylprotein + NADH + H+ (R03815, EC 1.8.1.4). Catalysed by dihydrolipoyl dehydrogenase: lpd.
4. From the substrate of step 2: Glycine + Tetrahydrofolate <=> Ammonia + 5,10-Methylenetetrahydrofolate. Glycine + Tetrahydrofolate + NAD+ <=> 5,10-Methylenetetrahydrofolate + Ammonia + CO2 + NADH + H+ (R01221, EC 1.4.1.27). Catalysed by glycine cleavage system P protein (glycine dehydrogenase): gcvP; dihydrolipoyl dehydrogenase: lpd; glycine cleavage system T protein (aminomethyltransferase): gcvT; glycine cleavage system H protein: gcvH (NCTC11293_03724).

## Leucine biosynthesis, 2-oxoisovalerate => 2-oxoisocaproate (module M00432, complete in this genome)
1. 3-Methyl-2-oxobutanoic acid + Acetyl-CoA <=> alpha-Isopropylmalate. alpha-Isopropylmalate + CoA <=> Acetyl-CoA + 3-Methyl-2-oxobutanoic acid + H2O (R01213, EC 2.3.3.13). Catalysed by 2-isopropylmalate synthase: leuA_1 (NCTC11293_01057), leuA_2 (NCTC11293_03683).
2. alpha-Isopropylmalate => (2R,3S)-3-Isopropylmalate. alpha-Isopropylmalate <=> 2-Isopropylmaleate + H2O (R03968, EC 4.2.1.33). Catalysed by 3-isopropylmalate/(R)-2-methylmalate dehydratase large subunit: leuC (NCTC11293_05431); 3-isopropylmalate/(R)-2-methylmalate dehydratase small subunit: leuD (NCTC11293_05430). Then: (2R,3S)-3-Isopropylmalate <=> 2-Isopropylmaleate + H2O (R04001, EC 4.2.1.33). Catalysed by 3-isopropylmalate/(R)-2-methylmalate dehydratase large subunit: leuC; 3-isopropylmalate/(R)-2-methylmalate dehydratase small subunit: leuD.
3. (2R,3S)-3-Isopropylmalate <=> 4-Methyl-2-oxopentanoate. (2R,3S)-3-Isopropylmalate + NAD+ <=> (2S)-2-Isopropyl-3-oxosuccinate + NADH + H+ (R04426, EC 1.1.1.85). Catalysed by 3-isopropylmalate dehydrogenase: leuB_1 (NCTC11293_02968), leuB_2 (NCTC11293_05438). Then: 4-Methyl-2-oxopentanoate + CO2 <=> (2S)-2-Isopropyl-3-oxosuccinate (R01652). Non-enzymatic.

## dTDP-L-Rha biosynthesis, Glc-1P => dTDP-L-Rha (module M00793, complete in this genome)
1. D-Glucose 1-phosphate <=> dTDP-glucose. dTTP + D-Glucose 1-phosphate <=> Diphosphate + dTDP-glucose (R02328, EC 2.7.7.24). Catalysed by glucose-1-phosphate thymidylyltransferase: rmlA (NCTC11293_00951).
2. dTDP-glucose <=> dTDP-4-oxo-6-deoxy-D-glucose. dTDP-glucose <=> dTDP-4-oxo-6-deoxy-D-glucose + H2O (R06513, EC 4.2.1.46). Catalysed by dTDP-glucose 4,6-dehydratase: rmlB (NCTC11293_00954).
3. dTDP-4-oxo-6-deoxy-D-glucose <=> dTDP-4-dehydro-beta-L-rhamnose (R06514, EC 5.1.3.13). Catalysed by dTDP-4-dehydrorhamnose 3,5-epimerase: rmlC (NCTC11293_00950), rfbC (NCTC11293_03710).
4. dTDP-4-dehydro-beta-L-rhamnose <=> dTDP-L-rhamnose. dTDP-L-rhamnose + NADP+ <=> dTDP-4-dehydro-beta-L-rhamnose + NADPH + H+ (R02777, EC 1.1.1.133). Catalysed by dTDP-4-dehydrorhamnose reductase: rmlD_1 (NCTC11293_03569), rmlD_2 (NCTC11293_05944).

## Glycogen biosynthesis, glucose-1P => glycogen/starch (module M00854, complete in this genome)
1. D-Glucose 1-phosphate <=> UDP-glucose. Reaction R00289 (gtaB_1, gtaB_2), as in step 3 of module M00549.
2. UDP-glucose <=> Amylose. UDP-glucose + Amylose <=> UDP + Amylose (R00292, EC 2.4.1.11). Catalysed by glycogen synthase: NCTC11293_05563.
3. From the substrate of step 1: D-Glucose 1-phosphate <=> ADP-glucose. ATP + D-Glucose 1-phosphate <=> Diphosphate + ADP-glucose (R00948, EC 2.7.7.27). Catalysed by glucose-1-phosphate adenylyltransferase: glgC_2 (NCTC11293_06044).
4. ADP-glucose <=> Amylose. Reaction R02421. No gene is listed for this step.
5. Amylose <=> Starch (R02110, EC 2.4.1.18). Catalysed by 1,4-alpha-glucan branching enzyme: glgB (NCTC11293_01967); 1,4-alpha-glucan branching enzyme: NCTC11293_05562.

## Lipoic acid biosynthesis, plants and bacteria, octanoyl-ACP => dihydrolipoyl-E2/H (module M00881, complete in this genome)
1. Octanoyl-[acp] <=> [Lipoyl-carrier protein E2]-N6-octanoyl-L-lysine. Octanoyl-[acp] + Lipoyl-carrier protein E2 <=> [Lipoyl-carrier protein E2]-N6-octanoyl-L-lysine + Acyl-carrier protein (R12427, EC 2.3.1.181). Catalysed by lipoyl(octanoyl) transferase: lipB (NCTC11293_02719).
2. [Lipoyl-carrier protein E2]-N6-octanoyl-L-lysine <=> Enzyme N6-(dihydrolipoyl)lysine. [Lipoyl-carrier protein E2]-N6-octanoyl-L-lysine + [Fe-S] cluster scaffold protein carrying a [4Fe-4S]2+ cluster + 2 S-Adenosyl-L-methionine + 2 Reduced [2Fe-2S] ferredoxin + 8 H+ <=> Enzyme N6-(dihydrolipoyl)lysine + [Fe-S] cluster scaffold protein + 2 Hydrogen sulfide + 4 Fe2+ + 2 L-Methionine + 2 5'-Deoxyadenosine + 2 Oxidized [2Fe-2S] ferredoxin (R12423, EC 2.8.1.8). Catalysed by lipoyl synthase: lipA (NCTC11293_02718).
3. From the substrate of step 1: Octanoyl-[acp] <=> [Glycine cleavage system H]-N6-octanoyl-L-lysine. Octanoyl-[acp] + Glycine cleavage system H <=> [Glycine cleavage system H]-N6-octanoyl-L-lysine + Acyl-carrier protein (R12428, EC 2.3.1.181). Catalysed by lipoyl(octanoyl) transferase: lipB.
4. [Glycine cleavage system H]-N6-octanoyl-L-lysine <=> Dihydrolipoylprotein. [Glycine cleavage system H]-N6-octanoyl-L-lysine + [Fe-S] cluster scaffold protein carrying a [4Fe-4S]2+ cluster + 2 S-Adenosyl-L-methionine + 2 Reduced [2Fe-2S] ferredoxin + 8 H+ <=> Dihydrolipoylprotein + [Fe-S] cluster scaffold protein + 2 Hydrogen sulfide + 4 Fe2+ + 2 L-Methionine + 2 5'-Deoxyadenosine + 2 Oxidized [2Fe-2S] ferredoxin (R12424, EC 2.8.1.8). Catalysed by lipoyl synthase: lipA.

## Guanine ribonucleotide degradation, GMP => Urate (module M00959, complete in this genome)
1. GMP <=> Guanosine. GMP + H2O <=> Guanosine + Orthophosphate (R01227, EC 3.1.3.5). Catalysed by 5'-nucleotidase: nagD.
2. Guanosine <=> Guanine. Guanosine + Orthophosphate <=> Guanine + alpha-D-Ribose 1-phosphate (R02147, EC 2.4.2.1). Catalysed by purine-nucleoside phosphorylase: punA; purine-nucleoside/S-methyl-5'-thioadenosine phosphorylase / adenosine deaminase: yfiH; purine/pyrimidine-nucleoside phosphorylase: NCTC11293_02717.
3. Guanine <=> Xanthine. Guanine + H2O <=> Xanthine + Ammonia (R01676, EC 3.5.4.3). Catalysed by guanine deaminase: guaD_1 (NCTC11293_02537).
4. Xanthine <=> Urate. Reaction R02103 (hcrA_2, hcrB, cutS), as in step 1 of module M00546.

## Zeaxanthin biosynthesis, lycopene => beta-carotene => zeaxanthin (module M01045, complete in this genome)
1. Lycopene <=> gamma-Carotene (R05341, EC 5.5.1.19). Catalysed by lycopene beta-cyclase: crtL_1 (NCTC11293_01538), crtL_2 (NCTC11293_04877).
2. gamma-Carotene <=> beta-Carotene (R03824, EC 5.5.1.19). Catalysed by lycopene beta-cyclase: crtL_1, crtL_2.
3. beta-Carotene => beta-Cryptoxanthin. beta-Carotene + 2 Reduced ferredoxin + H+ + Oxygen <=> beta-Cryptoxanthin + 2 Oxidized ferredoxin + H2O (R07558, EC 1.14.13.-). Catalysed by beta-carotene hydroxylase: NCTC11293_04518.
4. beta-Cryptoxanthin => Zeaxanthin. beta-Cryptoxanthin + 2 Reduced ferredoxin + H+ + Oxygen <=> Zeaxanthin + 2 Oxidized ferredoxin + H2O (R07559, EC 1.14.13.-). Catalysed by beta-carotene hydroxylase: NCTC11293_04518.

## Serine biosynthesis, glycerate-3P => serine (module M00020, complete in this genome)
1. 3-Phospho-D-glycerate <=> 3-Phosphonooxypyruvate. 3-Phospho-D-glycerate + NAD+ <=> 3-Phosphonooxypyruvate + NADH + H+ (R01513, EC 1.1.1.95). Catalysed by D-3-phosphoglycerate dehydrogenase / 2-oxoglutarate reductase: serA_1 (NCTC11293_04779), serA_2 (NCTC11293_05439).
2. 3-Phosphonooxypyruvate <=> O-Phospho-L-serine. O-Phospho-L-serine + 2-Oxoglutarate <=> 3-Phosphonooxypyruvate + L-Glutamate (R04173, EC 2.6.1.52). Catalysed by phosphoserine aminotransferase: serC (NCTC11293_01457).
3. O-Phospho-L-serine <=> L-Serine. O-Phospho-L-serine + H2O <=> L-Serine + Orthophosphate (R00582, EC 3.1.3.3). Catalysed by phosphoserine phosphatase: serB_2 (NCTC11293_05580).

## C10-C20 isoprenoid biosynthesis, bacteria (module M00364, complete in this genome)
1. Dimethylallyl diphosphate + Isopentenyl diphosphate <=> Geranyl diphosphate. Dimethylallyl diphosphate + Isopentenyl diphosphate <=> Diphosphate + Geranyl diphosphate (R01658, EC 2.5.1.1). Catalysed by geranylgeranyl diphosphate synthase, type I: ispB (NCTC11293_02788).
2. Geranyl diphosphate + Isopentenyl diphosphate <=> trans,trans-Farnesyl diphosphate. Geranyl diphosphate + Isopentenyl diphosphate <=> Diphosphate + trans,trans-Farnesyl diphosphate (R02003, EC 2.5.1.10). Catalysed by geranylgeranyl diphosphate synthase, type I: ispB.
3. trans,trans-Farnesyl diphosphate + Isopentenyl diphosphate <=> Geranylgeranyl diphosphate. trans,trans-Farnesyl diphosphate + Isopentenyl diphosphate <=> Diphosphate + Geranylgeranyl diphosphate (R02061, EC 2.5.1.29). Catalysed by geranylgeranyl diphosphate synthase, type I: ispB.

## Proline biosynthesis, glutamate => proline (module M00015, complete in this genome)
1. L-Glutamate <=> L-Glutamyl 5-phosphate. ATP + L-Glutamate <=> ADP + L-Glutamyl 5-phosphate (R00239, EC 2.7.2.11). Catalysed by glutamate 5-kinase: proB (NCTC11293_02341).
2. L-Glutamyl 5-phosphate <=> L-Glutamate 5-semialdehyde. L-Glutamate 5-semialdehyde + Orthophosphate + NADP+ <=> L-Glutamyl 5-phosphate + NADPH + H+ (R03313, EC 1.2.1.41). Catalysed by glutamate-5-semialdehyde dehydrogenase: proA (NCTC11293_02357).
3. L-Glutamate 5-semialdehyde <=> (S)-1-Pyrroline-5-carboxylate. L-Glutamate 5-semialdehyde <=> (S)-1-Pyrroline-5-carboxylate + H2O (R03314). Non-enzymatic.
4. (S)-1-Pyrroline-5-carboxylate <=> L-Proline. L-Proline + NADP+ <=> (S)-1-Pyrroline-5-carboxylate + NADPH + H+ (R01251, EC 1.5.1.2). Catalysed by pyrroline-5-carboxylate reductase: proC (NCTC11293_00096).

## Acylglycerol degradation (module M00098, complete in this genome)
1. Triacylglycerol <=> 1,2-Diacyl-sn-glycerol. Triacylglycerol + H2O <=> 1,2-Diacyl-sn-glycerol + Fatty acid (R02250, EC 3.1.1.3). Catalysed by triacylglycerol lipase: estB_3 (NCTC11293_01170), estB_4 (NCTC11293_01499), estB_5 (NCTC11293_03509), estB_6 (NCTC11293_03864), estB_8 (NCTC11293_04943).
2. 1,2-Diacyl-sn-glycerol <=> 1-Acylglycerol. 1,2-Diacyl-sn-glycerol + H2O <=> 1-Acylglycerol + Fatty acid (R02687, EC 3.1.1.3). Catalysed by triacylglycerol lipase: estB_3, estB_4, estB_5, estB_6, estB_8.
3. 1-Acylglycerol <=> Glycerol. 1-Acylglycerol + H2O <=> Glycerol + Fatty acid (R01351, EC 3.1.1.23). Catalysed by acylglycerol lipase: ytpA_1 (NCTC11293_02625).

## Propanoyl-CoA metabolism, propanoyl-CoA => succinyl-CoA (module M00741, complete in this genome)
1. Propanoyl-CoA <=> (S)-Methylmalonyl-CoA. ATP + Propanoyl-CoA + HCO3- <=> ADP + Orthophosphate + (S)-Methylmalonyl-CoA (R01859, EC 6.4.1.3). Catalysed by propionyl-CoA carboxylase alpha subunit: accA1_1 (NCTC11293_00310); acetyl-CoA/propionyl-CoA/long-chain acyl-CoA carboxylase, biotin carboxylase, biotin carboxyl carrier protein: accA1_2; acetyl-CoA/propionyl-CoA carboxylase carboxyl transferase subunit: accD5_4; propionyl-CoA/long-chain acyl-CoA carboxylase carboxyl transferase subunit: accD5_3 (NCTC11293_01844).
2. (S)-Methylmalonyl-CoA <=> (R)-Methylmalonyl-CoA. (R)-Methylmalonyl-CoA <=> (S)-Methylmalonyl-CoA (R02765, EC 5.1.99.1). Catalysed by methylmalonyl-CoA/ethylmalonyl-CoA epimerase: NCTC11293_01961.
3. (R)-Methylmalonyl-CoA <=> Succinyl-CoA (R00833, EC 5.4.99.2). Catalysed by methylmalonyl-CoA mutase: mutA (NCTC11293_03819), mutB (NCTC11293_03820).

## Dissimilatory nitrate reduction, nitrate => ammonia (module M00530, complete in this genome)
1. Nitrate <=> Nitrite. Nitrite + Acceptor + H2O <=> Nitrate + Reduced acceptor (R00798, EC 1.7.99.-). Catalysed by nitrate reductase / nitrite oxidoreductase, alpha subunit: narG_1 (NCTC11293_00209), narG_2 (NCTC11293_05807); nitrate reductase / nitrite oxidoreductase, beta subunit: narH_1 (NCTC11293_00208), narH_2 (NCTC11293_05808); nitrate reductase gamma subunit: narX_1 (NCTC11293_00206), narX_5 (NCTC11293_05810). Alternatively: Nitrate + Hydroquinone <=> Nitrite + Quinone + H2O (R09497, EC 1.7.5.1). Catalysed by nitrate reductase / nitrite oxidoreductase, alpha subunit: narG_1, narG_2; nitrate reductase / nitrite oxidoreductase, beta subunit: narH_1, narH_2; nitrate reductase gamma subunit: narX_1, narX_5.
2. Nitrite <=> Ammonia. Ammonia + 3 NAD+ + 2 H2O <=> Nitrite + 3 NADH + 3 H+ (R00787, EC 1.7.1.15). Catalysed by nitrite reductase (NADH) large subunit: rubB (NCTC11293_05836); nitrite reductase (NADH) small subunit: nirD (NCTC11293_05835).

## Phosphatidylethanolamine (PE) biosynthesis, PA => PS => PE (module M00093, complete in this genome)
1. Phosphatidate <=> CDP-diacylglycerol. CTP + Phosphatidate <=> Diphosphate + CDP-diacylglycerol (R01799, EC 2.7.7.41). Catalysed by phosphatidate cytidylyltransferase: cdsA (NCTC11293_05337).
2. CDP-diacylglycerol <=> Phosphatidylserine. CDP-diacylglycerol + L-Serine <=> CMP + Phosphatidylserine (R01800, EC 2.7.8.8). Catalysed by CDP-diacylglycerol---serine O-phosphatidyltransferase: NCTC11293_00252.
3. Phosphatidylserine <=> Phosphatidylethanolamine. Phosphatidylserine <=> Phosphatidylethanolamine + CO2 (R02055, EC 4.1.1.65). Catalysed by phosphatidylserine decarboxylase: NCTC11293_00253.

## Arginine biosynthesis, ornithine => arginine (module M00844, complete in this genome)
1. Carbamoyl phosphate + L-Ornithine <=> L-Citrulline. Carbamoyl phosphate + L-Ornithine <=> Orthophosphate + L-Citrulline (R01398, EC 2.1.3.3). Catalysed by ornithine carbamoyltransferase: argF (NCTC11293_03064).
2. L-Citrulline + L-Aspartate <=> N-(L-Arginino)succinate. ATP + L-Citrulline + L-Aspartate <=> AMP + Diphosphate + N-(L-Arginino)succinate (R01954, EC 6.3.4.5). Catalysed by argininosuccinate synthase: argG (NCTC11293_03075).
3. N-(L-Arginino)succinate <=> L-Arginine + Fumarate. N-(L-Arginino)succinate <=> Fumarate + L-Arginine (R01086, EC 4.3.2.1). Catalysed by argininosuccinate lyase: argH (NCTC11293_03076).

## GDP-Man biosynthesis, Fru-6P => GDP-Man (module M01000, complete in this genome)
1. D-Fructose 6-phosphate <=> D-Mannose 6-phosphate. D-Mannose 6-phosphate <=> D-Fructose 6-phosphate (R00772, EC 5.3.1.8). Catalysed by mannose-6-phosphate isomerase: manA (NCTC11293_05931).
2. D-Mannose 6-phosphate <=> D-Mannose 1-phosphate (R01818, EC 5.4.2.8). Catalysed by phosphomannomutase: NCTC11293_01815, algC (NCTC11293_05929).
3. D-Mannose 1-phosphate <=> GDP-mannose. GTP + D-Mannose 1-phosphate <=> Diphosphate + GDP-mannose (R00885, EC 2.7.7.13). Catalysed by mannose-1-phosphate guanylyltransferase: glgC_1 (NCTC11293_05946).

## Phosphate acetyltransferase-acetate kinase pathway, acetyl-CoA => acetate (module M00579, complete in this genome)
1. Acetyl-CoA <=> Acetyl phosphate. Acetyl-CoA + Orthophosphate <=> CoA + Acetyl phosphate (R00230, EC 2.3.1.8). Catalysed by phosphate acetyltransferase: pta (NCTC11293_00331).
2. Acetyl phosphate <=> Acetate. ATP + Acetate <=> ADP + Acetyl phosphate (R00315, EC 2.7.2.1). Catalysed by acetate kinase: ackA (NCTC11293_00330).

## Proline degradation, proline => glutamate (module M00970, complete in this genome)
1. L-Proline <=> (S)-1-Pyrroline-5-carboxylate. L-Proline + Quinone <=> (S)-1-Pyrroline-5-carboxylate + Hydroquinone (R01253, EC 1.5.5.2). Catalysed by proline dehydrogenase: fadM (NCTC11293_03602).
2. (S)-1-Pyrroline-5-carboxylate <=> L-Glutamate 5-semialdehyde. L-Glutamate 5-semialdehyde <=> (S)-1-Pyrroline-5-carboxylate + H2O (R03314). Non-enzymatic.
3. L-Glutamate 5-semialdehyde <=> L-Glutamate. L-Glutamate 5-semialdehyde + NADP+ + H2O <=> L-Glutamate + NADPH + H+ (R13148, EC 1.2.1.88). Catalysed by 1-pyrroline-5-carboxylate dehydrogenase: rocA (NCTC11293_03603).

## UDP-Galf biosynthesis, UDP-Glc => UDP-Galf (module M01004, complete in this genome)
1. UDP-glucose <=> UDP-alpha-D-galactose (R00291, EC 5.1.3.2). Catalysed by UDP-glucose 4-epimerase: galE_1 (NCTC11293_00093), galE_5 (NCTC11293_05150).
2. UDP-alpha-D-galactose <=> UDP-alpha-D-galactofuranose (R00505, EC 5.4.99.9). Catalysed by UDP-galactopyranose mutase: glf (NCTC11293_00912).

## Meromycolic acid biosynthesis, initiation and elongation FAS II (KasA and KasB) (module M00886, partly present)
1. Acetyl-CoA <=> Malonyl-CoA. Reaction R00742 (accC_2, accB, accA1_2, accD5_4), as in step 1 of module M00885.
2. Malonyl-CoA + Acyl-carrier protein <=> Malonyl-[acyl-carrier protein]. Reaction R01626 (fabD, kasA_3), as in step 2 of module M00885.
3. Long-chain acyl-CoA + Malonyl-[acyl-carrier protein] => Long-chain 3-oxoacyl-[acyl-carrier protein]. Reaction R13257 (fabH_1, fabH_2, fabH_4), as in step 3 of module M00885.
4. From the product of step 2: Long-chain acyl-[acyl-carrier protein] + Malonyl-[acyl-carrier protein] => Long-chain 3-oxoacyl-[acyl-carrier protein]. Reaction R13258 (kasA_1, kasA_2, kasA_4), as in step 4 of module M00885.
5. Long-chain 3-oxoacyl-[acyl-carrier protein] => Long-chain (3R)-3-hydroxyacyl-[acyl-carrier protein]. Reaction R13259 (fabG1), as in step 5 of module M00885.
6. Long-chain (3R)-3-hydroxyacyl-[acyl-carrier protein] => Long-chain trans-2-enoyl-[acyl-carrier protein]. Reaction R13260. No gene is listed for this step.
7. Long-chain trans-2-enoyl-[acyl-carrier protein] => Long-chain acyl-[acyl-carrier protein]. Reaction R13261 (inhA), as in step 7 of module M00885.
8. From the product of step 2: Very-long-chain acyl-[acyl-carrier protein] + Malonyl-[acyl-carrier protein] => Very-long-chain 3-oxoacyl-[acyl-carrier protein]. Reaction R13262 (kasA_1, kasA_2, kasA_4), as in step 8 of module M00885.
9. Very-long-chain 3-oxoacyl-[acyl-carrier protein] => Very-long-chain (3R)-3-hydroxyacyl-[acyl-carrier protein]. Reaction R13263 (fabG1), as in step 9 of module M00885.
10. Very-long-chain (3R)-3-hydroxyacyl-[acyl-carrier protein] => Very-long-chain trans-2-enoyl-[acyl-carrier protein]. Reaction R13264. No gene is listed for this step.
11. Very-long-chain trans-2-enoyl-[acyl-carrier protein] => Very-long-chain acyl-[acyl-carrier protein]. Reaction R13265 (inhA), as in step 11 of module M00885.
12. From the product of step 2: Ultra-long-chain mono-unsaturated acyl-[acyl-carrier protein] + Malonyl-[acyl-carrier protein] <=> Ultra-long-chain mono-unsaturated 3-oxo-fatty acyl-[acyl-carrier protein]. Reaction R13266 (kasA_1, kasA_2, kasA_4), as in step 12 of module M00885.
13. Ultra-long-chain mono-unsaturated 3-oxo-fatty acyl-[acyl-carrier protein] <=> Ultra-long-chain mono-unsaturated (3R)-3-hydroxyacyl-[acyl-carrier protein]. Reaction R13267 (fabG1), as in step 13 of module M00885.
14. Ultra-long-chain mono-unsaturated (3R)-3-hydroxyacyl-[acyl-carrier protein] <=> Ultra-long-chain mono-unsaturated trans-2-enoyl-[acyl-carrier protein]. Reaction R13268. No gene is listed for this step.
15. Ultra-long-chain mono-unsaturated trans-2-enoyl-[acyl-carrier protein] <=> Ultra-long-chain mono-unsaturated acyl-[acyl-carrier protein]. Reaction R13269 (inhA), as in step 15 of module M00885.
16. From the product of step 2: Ultra-long-chain di-unsaturated acyl-[acyl-carrier protein] + Malonyl-[acyl-carrier protein] <=> Ultra-long-chain di-unsaturated 3-oxo-fatty acyl-[acyl-carrier protein]. Reaction R13270. No gene is listed for this step.
17. Ultra-long-chain di-unsaturated 3-oxo-fatty acyl-[acyl-carrier protein] <=> Ultra-long-chain di-unsaturated (3R)-3-hydroxyacyl-[acyl-carrier protein]. Ultra-long-chain di-unsaturated (3R)-3-hydroxyacyl-[acyl-carrier protein] + NADP+ <=> Ultra-long-chain di-unsaturated 3-oxo-fatty acyl-[acyl-carrier protein] + NADPH + H+ (R13271, EC 1.1.1.-). Catalysed by meromycolic acid 3-oxoacyl-[acyl-carrier protein] reductase: fabG1.
18. Ultra-long-chain di-unsaturated (3R)-3-hydroxyacyl-[acyl-carrier protein] <=> Ultra-long-chain di-unsaturated trans-2-enoyl-[acyl-carrier protein]. Reaction R13272. No gene is listed for this step.
19. Ultra-long-chain di-unsaturated trans-2-enoyl-[acyl-carrier protein] <=> Ultra-long-chain di-unsaturated acyl-[acyl-carrier protein]. Ultra-long-chain di-unsaturated acyl-[acyl-carrier protein] + NAD+ <=> Ultra-long-chain di-unsaturated trans-2-enoyl-[acyl-carrier protein] + NADH + H+ (R13273, EC 1.3.1.118). Catalysed by meromycolic acid enoyl-[acyl-carrier protein] reductase: inhA.

## Cobalamin biosynthesis, aerobic, uroporphyrinogen III => precorrin 2 => cobyrinate a,c-diamide (module M00925, partly present)
1. Uroporphyrinogen III <=> Precorrin 2. Reaction R03194 (cysG_2, cysG_1), as in step 6 of module M00846.
2. Precorrin 2 <=> Precorrin 3A. S-Adenosyl-L-methionine + Precorrin 2 <=> S-Adenosyl-L-homocysteine + Precorrin 3A + H+ (R03948, EC 2.1.1.130). Catalysed by precorrin-2 C20-methyltransferase / precorrin-3B C17-methyltransferase: cobI (NCTC11293_04432).
3. Precorrin 3A <=> Precorrin 3B. Precorrin 3A + Oxygen + NADH + H+ <=> Precorrin 3B + NAD+ + H2O (R05217, EC 1.14.13.83). Catalysed by precorrin-3B synthase: NCTC11293_04427.
4. Precorrin 3B <=> Precorrin 4. S-Adenosyl-L-methionine + Precorrin 3B <=> S-Adenosyl-L-homocysteine + Precorrin 4 (R05180, EC 2.1.1.131). Catalysed by precorrin-2 C20-methyltransferase / precorrin-3B C17-methyltransferase: cobI.
5. Precorrin 4 <=> Precorrin 5. S-Adenosyl-L-methionine + Precorrin 4 <=> S-Adenosyl-L-homocysteine + Precorrin 5 (R05181, EC 2.1.1.133). Catalysed by precorrin-4/cobalt-precorrin-4 C11-methyltransferase: cobM (NCTC11293_06410).
6. Precorrin 5 <=> Precorrin 6X. Precorrin 6X + Acetate + S-Adenosyl-L-homocysteine <=> Precorrin 5 + S-Adenosyl-L-methionine + H2O (R05219, EC 2.1.1.152). Catalysed by precorrin-6A synthase: NCTC11293_06388.
7. Precorrin 6X <=> Precorrin 6Y. Precorrin 6Y + NADP+ <=> Precorrin 6X + NADPH + H+ (R05150, EC 1.3.1.54). Catalysed by precorrin-6A/cobalt-precorrin-6A reductase: cobK (NCTC11293_04435).
8. Precorrin 6Y <=> Precorrin 8X. 2 S-Adenosyl-L-methionine + Precorrin 6Y <=> 2 S-Adenosyl-L-homocysteine + Precorrin 8X + CO2 (R05149, EC 2.1.1.132). Catalysed by precorrin-6B C5,15-methyltransferase / cobalt-precorrin-6B C5,C15-methyltransferase: cobL (NCTC11293_04436).
9. Precorrin 8X <=> Hydrogenobyrinate (R05177, EC 5.4.99.61). Catalysed by precorrin-8X/cobalt-precorrin-8 methylmutase: cobH (NCTC11293_04431).
10. Hydrogenobyrinate <=> Hydrogenobyrinate a,c diamide. Hydrogenobyrinate + 2 L-Glutamine + 2 ATP + 2 H2O <=> Hydrogenobyrinate a,c diamide + 2 Orthophosphate + 2 L-Glutamate + 2 ADP (R05224, EC 6.3.5.9). Catalysed by cobyrinic acid a,c-diamide synthase: cobB_3 (NCTC11293_05280).
11. Hydrogenobyrinate a,c diamide <=> Cob(II)yrinate a,c diamide. Hydrogenobyrinate a,c diamide + Cobalt ion + ATP + H2O <=> Cob(II)yrinate a,c diamide + Orthophosphate + ADP + H+ (R05227, EC 6.6.1.2). Catalysed by cobaltochelatase CobN: cobN (NCTC11293_04423).

## Reductive citrate cycle (Arnon-Buchanan cycle) (module M00173, partly present)
1. Acetyl-CoA <=> Pyruvate. Reaction R01196 or R10866. No gene is listed for this step.
2. Pyruvate <=> Phosphoenolpyruvate. ATP + Pyruvate + H2O <=> AMP + Phosphoenolpyruvate + Orthophosphate (R00199, EC 2.7.9.2). Catalysed by pyruvate, water dikinase: ppsA_3 (NCTC11293_03776).
3. Phosphoenolpyruvate <=> Oxaloacetate. Orthophosphate + Oxaloacetate <=> H2O + Phosphoenolpyruvate + CO2 (R00345, EC 4.1.1.31). Catalysed by phosphoenolpyruvate carboxylase: ppc (NCTC11293_03039).
  Alternative to steps 2-3: Pyruvate <=> Oxaloacetate. ATP + Pyruvate + HCO3- <=> ADP + Orthophosphate + Oxaloacetate (R00344, EC 6.4.1.1). Catalysed by pyruvate carboxylase: cfiB (NCTC11293_05408).
4. Oxaloacetate <=> (S)-Malate. Reaction R00342 (mdh), as in step 10 of module M00009.
5. (S)-Malate <=> Fumarate. Reaction R01082 (fumA, fumC), as in step 9 of module M00009.
6. Fumarate <=> Succinate. Reaction R02164 (sdhA_1, sdhA_2, frdB, sdhB, NCTC11293_01803, NCTC11293_01802), as in step 8 of module M00009.
7. Succinate <=> Succinyl-CoA. Reaction R00405 (sucD, sucC), as in step 7 of module M00009.
8. Succinyl-CoA <=> 2-Oxoglutarate. Reaction R01197. No gene is listed for this step.
9. 2-Oxoglutarate <=> Isocitrate. Reaction R00267 (NCTC11293_01755), as in step 3 of module M00009.
10. Isocitrate <=> cis-Aconitate. Reaction R01900 (acnA), as in step 2 of module M00009.
11. cis-Aconitate <=> Citrate. Reaction R01325 (acnA), as in step 2 of module M00009.
12. Citrate <=> (3S)-Citryl-CoA. Reaction R01322. No gene is listed for this step.
13. (3S)-Citryl-CoA <=> Oxaloacetate + Acetyl-CoA. Reaction R00354. No gene is listed for this step.

## Methionine biosynthesis, aspartate => homoserine => methionine (module M00017, partly present)
1. L-Aspartate <=> 4-Phospho-L-aspartate. Reaction R00480 (lysC_1, lysC_2), as in step 1 of module M00016.
2. 4-Phospho-L-aspartate <=> L-Aspartate 4-semialdehyde. Reaction R02291 (asd), as in step 2 of module M00016.
3. L-Aspartate 4-semialdehyde <=> L-Homoserine. Reaction R01773 (hom_1, hom_2), as in step 3 of module M00018. Alternatively: Reaction R01775 (hom_1, hom_2), as in step 3 of module M00018.
4. L-Homoserine <=> O-Succinyl-L-homoserine. Succinyl-CoA + L-Homoserine <=> CoA + O-Succinyl-L-homoserine (R01777, EC 2.3.1.46). Catalysed by homoserine O-acetyltransferase/O-succinyltransferase: metX (NCTC11293_01747).
5. O-Succinyl-L-homoserine <=> L-Cystathionine. O-Succinyl-L-homoserine + L-Cysteine <=> L-Cystathionine + Succinate (R03260, EC 2.5.1.48). Catalysed by cystathionine gamma-synthase: metB (NCTC11293_06180).
6. From the product of step 3: L-Homoserine <=> O-Phospho-L-homoserine. Reaction R01771 (thrB_1), as in step 4 of module M00018.
7. O-Phospho-L-homoserine <=> L-Cystathionine. Reaction R13363. No gene is listed for this step.
8. L-Cystathionine <=> L-Homocysteine. Reaction R01286. No gene is listed for this step.
9. L-Homocysteine <=> L-Methionine. 5-Methyltetrahydrofolate + L-Homocysteine <=> Tetrahydrofolate + L-Methionine (R00946, EC 2.1.1.13). Catalysed by 5-methyltetrahydrofolate--homocysteine methyltransferase: metH (NCTC11293_04482). Alternatively: 5-Methyltetrahydropteroyltri-L-glutamate + L-Homocysteine <=> Tetrahydropteroyltri-L-glutamate + L-Methionine (R04405, EC 2.1.1.14). Catalysed by 5-methyltetrahydropteroyltriglutamate--homocysteine methyltransferase: metE_1 (NCTC11293_00163), metE_2 (NCTC11293_05410).

## Leucine degradation, leucine => acetoacetate + acetyl-CoA (module M00036, partly present)
1. L-Leucine <=> 4-Methyl-2-oxopentanoate. L-Leucine + 2-Oxoglutarate <=> 4-Methyl-2-oxopentanoate + L-Glutamate (R01090, EC 2.6.1.42). Catalysed by branched-chain amino acid aminotransferase: ilvE.
2. 4-Methyl-2-oxopentanoate + Enzyme N6-(lipoyl)lysine => [Dihydrolipoyllysine-residue (2-methylpropanoyl)transferase] S-(3-methylbutanoyl)dihydrolipoyllysine. 4-Methyl-2-oxopentanoate + Thiamin diphosphate <=> 3-Methyl-1-hydroxybutyl-ThPP + CO2 (R07601, EC 1.2.4.4). Catalysed by 2-oxoisovalerate dehydrogenase E1 component subunit alpha: pdhA (NCTC11293_01903); 2-oxoisovalerate dehydrogenase E1 component subunit beta: bkdA2 (NCTC11293_01902); 2-oxoisovalerate dehydrogenase E1 component: pdhB (NCTC11293_04914). Then: 3-Methyl-1-hydroxybutyl-ThPP + Enzyme N6-(lipoyl)lysine <=> [Dihydrolipoyllysine-residue (2-methylpropanoyl)transferase] S-(3-methylbutanoyl)dihydrolipoyllysine + Thiamin diphosphate (R07602, EC 1.2.4.4). Catalysed by 2-oxoisovalerate dehydrogenase E1 component subunit alpha: pdhA; 2-oxoisovalerate dehydrogenase E1 component subunit beta: bkdA2; 2-oxoisovalerate dehydrogenase E1 component: pdhB.
3. [Dihydrolipoyllysine-residue (2-methylpropanoyl)transferase] S-(3-methylbutanoyl)dihydrolipoyllysine <=> 3-Methylbutanoyl-CoA + Enzyme N6-(dihydrolipoyl)lysine. 3-Methylbutanoyl-CoA + Enzyme N6-(dihydrolipoyl)lysine <=> CoA + [Dihydrolipoyllysine-residue (2-methylpropanoyl)transferase] S-(3-methylbutanoyl)dihydrolipoyllysine (R04097, EC 2.3.1.168). Catalysed by 2-oxoisovalerate dehydrogenase E2 component (dihydrolipoyl transacylase): pdhC (NCTC11293_01901).
4. Enzyme N6-(dihydrolipoyl)lysine <=> Enzyme N6-(lipoyl)lysine. Reaction R07618 (lpd), as in step 6 of module M00009.
5. From the product of step 3: 3-Methylbutanoyl-CoA <=> 3-Methylcrotonyl-CoA. 3-Methylbutanoyl-CoA + FAD <=> 3-Methylcrotonyl-CoA + FADH2 (R04095, EC 1.3.8.7). Catalysed by acyl-CoA dehydrogenase: NCTC11293_00312, bbsG_1, bbsG_3, NCTC11293_02470, NCTC11293_02926, bbsG_4, NCTC11293_03179, bbsG_5, NCTC11293_04096, NCTC11293_04180, bbsG_6, NCTC11293_05260, NCTC11293_05727.
6. 3-Methylcrotonyl-CoA <=> 3-Methylglutaconyl-CoA. ATP + 3-Methylcrotonyl-CoA + HCO3- <=> ADP + Orthophosphate + 3-Methylglutaconyl-CoA (R04138, EC 6.4.1.4). Catalysed by 3-methylcrotonyl-CoA carboxylase alpha subunit: accA1_4 (NCTC11293_06425); 3-methylcrotonyl-CoA carboxylase beta subunit: NCTC11293_06424.
7. 3-Methylglutaconyl-CoA <=> (S)-3-Hydroxy-3-methylglutaryl-CoA. Reaction R02085. No gene is listed for this step.
8. (S)-3-Hydroxy-3-methylglutaryl-CoA <=> Acetoacetate. (S)-3-Hydroxy-3-methylglutaryl-CoA <=> Acetyl-CoA + Acetoacetate (R01360, EC 4.1.3.4). Catalysed by hydroxymethylglutaryl-CoA lyase: yngG (NCTC11293_05960).

## Menaquinone biosynthesis, chorismate (+ polyprenyl-PP) => menaquinol (module M00116, partly present)
1. Chorismate <=> Isochorismate (R01717, EC 5.4.4.2). Catalysed by isochorismate synthase: dhbC (NCTC11293_00516), entC (NCTC11293_01880).
2. Isochorismate <=> 2-Succinyl-5-enolpyruvyl-6-hydroxy-3-cyclohexene-1-carboxylate. Isochorismate + 2-Oxoglutarate <=> 2-Succinyl-5-enolpyruvyl-6-hydroxy-3-cyclohexene-1-carboxylate + CO2 (R08165, EC 2.2.1.9). Catalysed by 2-succinyl-5-enolpyruvyl-6-hydroxy-3-cyclohexene-1-carboxylate synthase: menD (NCTC11293_00048).
3. 2-Succinyl-5-enolpyruvyl-6-hydroxy-3-cyclohexene-1-carboxylate <=> (1R,6R)-6-Hydroxy-2-succinylcyclohexa-2,4-diene-1-carboxylate. Reaction R08166. No gene is listed for this step.
4. (1R,6R)-6-Hydroxy-2-succinylcyclohexa-2,4-diene-1-carboxylate <=> 2-Succinylbenzoate. 2-Succinylbenzoate + H2O <=> (1R,6R)-6-Hydroxy-2-succinylcyclohexa-2,4-diene-1-carboxylate (R04031, EC 4.2.1.113). Catalysed by o-succinylbenzoate synthase: catB (NCTC11293_00597).
5. 2-Succinylbenzoate <=> 2-Succinylbenzoyl-CoA. ATP + 2-Succinylbenzoate + CoA <=> AMP + Diphosphate + 2-Succinylbenzoyl-CoA (R04030, EC 6.2.1.26). Catalysed by o-succinylbenzoate---CoA ligase: menE_1 (NCTC11293_00053).
